# Cardiolipin Biosynthesis CL(a-13:0/i-13:0/i-17:0/i-15:0)[rac] (SMP0379700)

Organism: Homo sapiens
Category: Metabolite Pathway / Metabolic

## Summary
Cardiolipin (CL) is an important component of the inner mitochondrial membrane where it constitutes about 20% of the total lipid composition. It is essential for the optimal function of numerous enzymes that are involved in mitochondrial energy metabolism (Wikipedia). Cardiolipin biosynthesis occurs mainly in the mitochondria, but there also exists an alternative synthesis route for CDP-diacylglycerol that takes place in the endoplasmic reticulum. This second route may supplement this pathway. All membrane-localized enzymes are coloured dark green in the image. First, dihydroxyacetone phosphate (or glycerone phosphate) from glycolysis is used by the cytosolic enzyme glycerol-3-phosphate dehydrogenase [NAD(+)] to synthesize sn-glycerol 3-phosphate. Second, the mitochondrial outer membrane enzyme glycerol-3-phosphate acyltransferase esterifies an acyl-group to the sn-1 position of sn-glycerol 3-phosphate to form 1-acyl-sn-glycerol 3-phosphate (lysophosphatidic acid or LPA). Third, the enzyme 1-acyl-sn-glycerol-3-phosphate acyltransferase converts LPA into phosphatidic acid (PA or 1,2-diacyl-sn-glycerol 3-phosphate) by esterifying an acyl-group to the sn-2 position of the glycerol backbone. PA is then transferred to the inner mitochondrial membrane to continue cardiolipin synthesis. Fourth, magnesium-dependent phosphatidate cytidylyltransferase catalyzes the conversion of PA into CDP-diacylglycerol. Fifth, CDP-diacylglycerol--glycerol-3-phosphate 3-phosphatidyltransferase synthesizes phosphatidylglycerophosphate (PGP). Sixth, phosphatidylglycerophosphatase and protein-tyrosine phosphatase dephosphorylates PGP to form phosphatidylglycerol (PG). Last, cardiolipin synthase catalyzes the synthesis of cardiolipin by transferring a phosphatidyl group from a second CDP-diacylglycerol to PG. It requires a divalent metal cation cofactor.

## Proteins
Glycerol-3-phosphate dehydrogenase [NAD(+)], cytoplasmic (GPD1, P21695); 1-Acyl-sn-glycerol-3-phosphate acyltransferase epsilon (AGPAT5, Q9NUQ2); Phosphatidate cytidylyltransferase 2 (CDS2, O95674); CDP-diacylglycerol--glycerol-3-phosphate 3-phosphatidyltransferase, mitochondrial (PGS1, Q32NB8); Phosphatidylglycerophosphatase and protein-tyrosine phosphatase 1 (PTPMT1, Q8WUK0); Cardiolipin synthase (CRLS1, Q9UJA2)

## Metabolites
Anteisotridecanoyl-CoA; CDP-DG(a-13:0/i-13:0); CDP-DG(i-17:0/i-15:0); Cytidine monophosphate; Cytidine triphosphate; Dihydroxyacetone phosphate; Glycerol 3-phosphate; Isotridecanoyl-CoA; LysoPA(a-13:0/0:0); NAD; NADH; PA(a-13:0/i-13:0); PG(16:0/16:0); PGP(a-13:0/i-13:0)

## Reactions among these elements
1. Dihydroxyacetone phosphate + NADH => Glycerol 3-phosphate + NAD; enzyme: Glycerol-3-phosphate dehydrogenase [NAD(+)], cytoplasmic (GPD1)
2. Anteisotridecanoyl-CoA + Glycerol 3-phosphate => Coenzyme A + LysoPA(a-13:0/0:0); enzyme: Glycerol-3-phosphate acyltransferase (GPAM)
3. LysoPA(a-13:0/0:0) + Isotridecanoyl-CoA => PA(a-13:0/i-13:0) + Coenzyme A; enzyme: 1-Acyl-sn-glycerol-3-phosphate acyltransferase epsilon (AGPAT5)
4. Cytidine triphosphate + PA(a-13:0/i-13:0) => Pyrophosphate + CDP-DG(a-13:0/i-13:0); enzyme: Phosphatidate cytidylyltransferase 2 (CDS2)
5. CDP-DG(a-13:0/i-13:0) + Glycerol 3-phosphate => PGP(a-13:0/i-13:0) + Cytidine monophosphate; enzyme: CDP-diacylglycerol--glycerol-3-phosphate 3-phosphatidyltransferase, mitochondrial (PGS1)

## References
PMID 16678169, PMID 21173190, PMID 22409430, PMID 18238778, PMID 24549054, PMID 7772607, PMID 14702039, PMID 17974005